Pathway: Nucleotide excision repair - Lactobacillus helveticus R0052
KEGG pathway lhr03420
Organism: Lactobacillus helveticus R0052 (Prokaryotes > Bacteria > Bacilli > Lactobacillus)
Derived from the reference map by orthology, which does not show that the pathway is active here.
Class: Genetic Information Processing > Replication and repair

## Genes
* R0052_01490: transcription-repair coupling factor [K03723; EC 5.6.2.4]
* R0052_06250: excinuclease ATPase subunit [K03701]
* R0052_08265: excinuclease ABC subunit A [K03701]
* R0052_08270: excinuclease ABC subunit B [K03702]
* uvrC (R0052_06835): excinuclease ABC subunit C [K03703]
* R0052_09140: ATP-dependent helicase [K03657; EC 5.6.2.4]
* R0052_09690: putative ATP-dependent helicase [K03657; EC 5.6.2.4]
* R0052_03345: DNA polymerase I [K02335; EC 2.7.7.7]
